Cysteine and methionine metabolism in Homo sapiens
Subsystem of blankName (saracardoso/Metabolic_Models), a genome-scale metabolic model of Homo sapiens. It holds 40 reactions and 39 genes.

reaction | equation | compartment | EC | gene rule | PMID
MAR03877 | H2O + SAH -> adenosine + homocysteine | cytosol | 3.3.1.1 | AHCY or AHCYL2 or AHCYL1 | 8093102 Closed in the default model.
MAR03879 | homocysteine + serine -> H2O + L-cystathionine | cytosol | 4.2.1.22 | CBS | 681363
MAR03881 | H2O + L-cystathionine -> 2-oxobutyrate + cysteine + H+ + NH3 | cytosol | 4.4.1.1 | CTH | 10212249, 629532 Closed in the default model.
MAR03912 | AKG + cysteine <-> glutamate + mercaptopyruvate | cytosol | 2.6.1.1, 2.6.1.3 | GOT1 or GOT2 | 7426616, 7719646
MAR05391 | 4-methylthio-2-oxobutanoic acid + glutamate -> AKG + methionine | cytosol | 2.6.1.5 | TAT | - Closed in the default model.
MAR08066 | 3-sulfopyruvate + glutamate <-> AKG + L-cysteate | cytosol | 2.6.1.1, 2.6.1.3 | GOT1 or GOT2 | -
MAR03875 | ATP + H2O + methionine -> Pi + PPi + SAM | cytosol | 2.5.1.6 | MAT2B or MAT1A or MAT2A | 7213623 Closed in the default model.
MAR05390 | H2O + methionine + O2 -> 4-methylthio-2-oxobutanoic acid + H+ + H2O2 + NH3 | cytosol | 1.4.3.2 | IL4I1 | -
Methionine Transaminase | methionine + pyruvate -> alanine + 4-Methyl-Thio-Oxo-Butyrate | cytosol | 3.1.1.3 | - | 1770796, 3689352, 7848263, 619045 Closed in the default model.
Methionine Decarboxylase | H+ + 4-Methyl-Thio-Oxo-Butyrate -> CO2 + 3-Methyl-Thio-Propionate | cytosol | 3.1.1.3 | - | 100496, 619045 Closed in the default model.
MAR03928 | H+ + mercaptopyruvate + sulfite -> H2S2O3 + pyruvate | cytosol | 2.8.1.2 | MPST or TST | 1953758, 851908
L-Cysteine L-Homocysteine-Lyase (Deaminating) | cysteine + H2O <-> H+ + H2S + NH4+ + pyruvate | cytosol | 4.4.1.1 | CTH | 10212249, 629532
MAR04323 | H+ + H2S + serine -> cysteine + H2O | cytosol | 4.2.1.22 | CBS | 681363 Closed in the default model.
MAR03996 | cystine + H+ + NADH <-> 2 cysteine + NAD+ | cytosol | 1.8.1.6 | - | -
MAR04302 | cysteine + H2O -> 2 H+ + H2S + NH3 + pyruvate | cytosol | 4.4.1.1, 4.4.1.8 | CTH | 10212249, 629532 Closed in the default model.
MAR08685 | 3-mercaptolactate + cysteine + NAD+ -> 3-mercaptolactate-cysteine-disulfide + H+ + NADH | cytosol | - | - | - Closed in the default model.
Formation of Sulfocysteine | cysteine + H+ + sulfite -> S-Sulfo-L-Cysteine | cytosol | - | - | 2621485 Closed in the default model.
MAR06515 | mercaptopyruvate + sulfite -> pyruvate + thiosulfate | cytosol | 2.8.1.2 | MPST or TST | -
MAR06518 | hydrogen-cyanide + mercaptopyruvate -> H+ + pyruvate + thiocyanate | cytosol | 2.8.1.2 | MPST or TST | -
MAR03917 | 5-methyl-THF + homocysteine -> H+ + methionine + THF | cytosol | 2.1.1.13 | MTR | 7961628, 9013615
MAR03920 | H2O + homocysteine-thiolactone <-> H+ + homocysteine | cytosol | 3.1.1.2 | PON1 or PON3 or PON2 | 12234471, 11226414
Formation of Homocystine | 2 GSH + L-Homocystine <-> GSSG + 2 homocysteine | cytosol | - | - | 6808450, 24302617
MAR03919 | H2O + N-acetylmethionine -> acetate + methionine | cytosol | 3.5.1.14 | ABHD14A-ACY1 or ACY1 | 9518469 Closed in the default model.
MAR03995 | cystine + H+ + NADPH -> 2 cysteine + NADP+ | cytosol | 1.8.1.9 | ATG9B or TXNRD2 or TXNRD3 or TXNRD1 | 18042542 Closed in the default model.
MAR05381 | PAPS + thioredoxin -> 2 H+ + oxidized thioredoxin + PAP + sulfite | cytosol | - | SULT1A3 | -
MAR05385 | methylthioribose-1p -> S-methyl-5-thio-D-ribulose-1-phosphate | cytosol | 5.3.1.23 | MRI1 | -
MAR05386 | S-methyl-5-thio-D-ribulose-1-phosphate -> 2,3-diketo-5-methylthiopentyl-1-phosphate + H2O | cytosol | 4.2.1.109 | APIP | -
Acireductone Synthase | 2,3-diketo-5-methylthiopentyl-1-phosphate + H2O -> 1,2-dihydroxy-5-(methylthio)pent-1-en-3-one + Pi | cytosol | 3.1.3.77 | ENOPH1 | 21749716
Acireductone Dixoygenase 1 | 1,2-dihydroxy-5-(methylthio)pent-1-en-3-one + O2 -> 4-methylthio-2-oxobutanoic acid + formate + 2 H+ | cytosol | 1.13.11.54 | ADI1 | 21749716
MAR05418 | CoA + H+ + N-acetylmethionine -> acetyl-CoA + methionine | mitochondria | 2.3.1.1 | NAGS | 12594532, 12459178 Closed in the default model.
MAR05419 | CoA + H+ + N-acetyl-L-cysteine <-> acetyl-CoA + cysteine | mitochondria | 2.3.1.1 | NAGS | 8898873, 7126172
MAR06519 | 3-mercaptolactate + NAD+ -> H+ + mercaptopyruvate + NADH | cytosol | 1.1.1.27 | LDHB or UEVLD or LDHC or LDHAL6A or LDHAL6B | - Closed in the default model.
MAR06520 | hydrogen-cyanide + thiosulfate <-> H+ + sulfite + thiocyanate | mitochondria | 2.8.1.1 | MPST or TST | 1953758, 9070219
MAR04189 | H2O + O2 + sulfite -> H2O2 + sulfate | mitochondria | 1.8.3.1 | SUOX | 12763039, 16475804, 17459792 Closed in the default model.
MAR08062 | dehydroalanine + NADPH + PAPS -> L-cysteate + NADP+ + PAP | cytosol | - | SULT1A3 | -
MAR08068 | (S)-3-sulfolactate + NAD+ <-> 3-sulfopyruvate + H+ + NADH | cytosol | 1.1.1.37 | MDH1 or MDH1B | -
MAR08069 | (S)-3-sulfolactate + NAD+ <-> 3-sulfopyruvate + H+ + NADH | mitochondria | 1.1.1.37 | MDH2 | -
MAR08067 | 3-sulfopyruvate + glutamate <-> AKG + L-cysteate | mitochondria | 2.6.1.1, 2.6.1.3 | GOT2 | -
MAR08682 | cystine + 2 GSH -> 2 cysteine + GSSG | cytosol | - | - | - Closed in the default model.
Hypotaurine Oxidase, Extracellular | O2 + 2 hypotaurine -> 2 taurine | extracellular | - | - | - Closed in the default model.

Genes: MAT2B, MAT1A, MAT2A, AHCY, AHCYL2, AHCYL1, CBS, CTH, GOT1, GOT2, MTR, ABHD14A-ACY1, ACY1, PON1, PON3, PON2, MPST, TST, ATG9B, TXNRD2, TXNRD3, TXNRD1, SUOX, SULT1A3, MRI1, APIP, ENOPH1, ADI1, IL4I1, TAT, NAGS, LDHB, UEVLD, LDHC, LDHAL6A, LDHAL6B, MDH1, MDH1B, MDH2